888060.3 (emmamglass/ProbioticsAndWomensHealth): Vitamin B6 metabolism
Organism: Centipeda periodontii DSM 2778
6 reactions and 6 genes.
The model file names no subsystems; reactions are grouped by the subsystem or pathway that their identifiers have in BiGG, VMH, KEGG or MetaCyc, so a group may be only a fragment of its pathway.
The model names genes by KEGG entries, such as selt:BCS37_07295. These are probably homologs, not this organism's own genes.

1. 2.7.1.35 (Plastidal), EC 2.7.1.-
   Pyridoxol + ATP <-> Pyridoxine phosphate + ADP + H+  (cytosol)
   Genes: selt:BCS37_07295

2. 2.7.1.35 (Plastidal)
   PM + ATP <-> Pyridoxamine phosphate + ADP + H+  (cytosol)
   Genes: selt:BCS37_07295

3. O-Phospho-4-hydroxy-L-threonine phospho-lyase (adding water), EC 4.2.3.1
   4-(Phosphonooxy)-threonine + H2O -> 4-Hydroxy-L-threonine + Phosphate  (cytosol)
   Genes: selt:BCS37_02770 or selt:BCS37_00385

4. O-Phospho-4-hydroxy-L-threonine:2-oxoglutarate aminotransferase, EC 2.6.1.52
   4-(Phosphonooxy)-threonine + 2-Oxoglutarate <-> 2-Oxo-3-hydroxy-4-phosphobutanoate + L-Glutamate  (cytosol)
   Genes: selt:BCS37_10595

5. PYRIDOXINE-4-DEHYDROGENASE-RXN, EC 1.1.1.65
   NADP + Pyridoxol <-> NADPH + H+ + Pyridoxal  (cytosol)
   Genes: bur:Bcep18194_B2855 or selt:BCS37_06970

6. Rxnbwi-11.D, EC 2.7.1.35
   Pyridoxal + ATP <-> Pyridoxal phosphate + ADP + H+  (cytosol)
   Genes: selt:BCS37_07295